Cardiolipin Biosynthesis CL(14:0/20:2(11Z,14Z)/22:6(4Z,7Z,10Z,13Z,16Z,19Z)/20:5(5Z,8Z,11Z,14Z,17Z)) (SMP0201854)

Organism: Homo sapiens
Category: Metabolic

Description
Cardiolipin (CL) is an important component of the inner mitochondrial membrane where it constitutes about 20% of the total lipid composition. It is essential for the optimal function of numerous enzymes that are involved in mitochondrial energy metabolism (Wikipedia). Cardiolipin biosynthesis occurs mainly in the mitochondria, but there also exists an alternative synthesis route for CDP-diacylglycerol that takes place in the endoplasmic reticulum. This second route may supplement this pathway. All membrane-localized enzymes are coloured dark green in the image. First, dihydroxyacetone phosphate (or glycerone phosphate) from glycolysis is used by the cytosolic enzyme glycerol-3-phosphate dehydrogenase [NAD(+)] to synthesize sn-glycerol 3-phosphate. Second, the mitochondrial outer membrane enzyme glycerol-3-phosphate acyltransferase esterifies an acyl-group to the sn-1 position of sn-glycerol 3-phosphate to form 1-acyl-sn-glycerol 3-phosphate (lysophosphatidic acid or LPA). Third, the enzyme 1-acyl-sn-glycerol-3-phosphate acyltransferase converts LPA into phosphatidic acid (PA or 1,2-diacyl-sn-glycerol 3-phosphate) by esterifying an acyl-group to the sn-2 position of the glycerol backbone. PA is then transferred to the inner mitochondrial membrane to continue cardiolipin synthesis. Fourth, magnesium-dependent phosphatidate cytidylyltransferase catalyzes the conversion of PA into CDP-diacylglycerol. Fifth, CDP-diacylglycerol--glycerol-3-phosphate 3-phosphatidyltransferase synthesizes phosphatidylglycerophosphate (PGP). Sixth, phosphatidylglycerophosphatase and protein-tyrosine phosphatase dephosphorylates PGP to form phosphatidylglycerol (PG). Last, cardiolipin synthase catalyzes the synthesis of cardiolipin by transferring a phosphatidyl group from a second CDP-diacylglycerol to PG. It requires a divalent metal cation cofactor.

Reactions among these elements
1. Dihydroxyacetone phosphate + NADH => Glycerol 3-phosphate + NAD; enzyme: Glycerol-3-phosphate dehydrogenase [NAD(+)], cytoplasmic (GPD1)
2. Tetradecanoyl-CoA  + Glycerol 3-phosphate => Coenzyme A + LysoPA(14:0/0:0); enzyme: Glycerol-3-phosphate acyltransferase (GPAM), glycerol-3-phosphate acyltransferase
3. LysoPA(14:0/0:0) + Eicosadienoyl-CoA => Coenzyme A + PA(14:0/20:2(11Z,14Z)); enzyme: 1-Acyl-sn-glycerol-3-phosphate acyltransferase epsilon

Proteins
Glycerol-3-phosphate dehydrogenase [NAD(+)], cytoplasmic (GPD1, P21695); 1-Acyl-sn-glycerol-3-phosphate acyltransferase epsilon (AGPAT5, Q9NUQ2); Phosphatidate cytidylyltransferase 2 (CDS2, O95674); CDP-diacylglycerol--glycerol-3-phosphate 3-phosphatidyltransferase, mitochondrial (PGS1, Q32NB8); Phosphatidylglycerophosphatase and protein-tyrosine phosphatase 1 (PTPMT1, Q8WUK0); Cardiolipin synthase (CRLS1, Q9UJA2); Glycerol-3-phosphate acyltransferase

Genes in the diagram
GPAM

Metabolites
Coenzyme A; Cytidine monophosphate; Cytidine triphosphate; Dihydroxyacetone phosphate; Eicosadienoyl-CoA; Glycerol 3-phosphate; Hydrogen Ion; LysoPA(14:0/0:0); NAD; NADH; PA(14:0/20:2(11Z,14Z)); PG(16:0/16:0); Phosphate; Pyrophosphate; Tetradecanoyl-CoA ; Water

References
PMID 16678169, PMID 21173190, PMID 22409430, PMID 18238778, PMID 16460752, PMID 24549054, PMID 7772607, PMID 14702039, PMID 17974005